AGORA2 Acinetobacter haemolyticus NIPH 261: Transport, periplasmatic (part 1 of 2)
Organism: Acinetobacter haemolyticus NIPH 261
292 reactions.

1. meso-2,6-Diaminoheptanedioate diffusion extracellular to periplasm (26DAP_Mtex)
   meso-2,6-Diaminoheptanedioate [extracellular space] ⇌ meso-2,6-Diaminoheptanedioate [periplasm]

2. meso-2,6-Diaminoheptanedioate transport via proton symport, reversible, periplasmatic (26DAPt2rpp)
   meso-2,6-Diaminoheptanedioate [periplasm] + H+ [periplasm] ⇌ meso-2,6-Diaminoheptanedioate [cytosol] + H+ [cytosol]

3. L-dopa diffusion extracellular to periplasm (34DHPHEtex)
   L-dopa [extracellular space] ⇌ L-dopa [periplasm]

4. L-Dopa transport in via proton symport, periplasmatic (34DHPHEt2pp)
   L-dopa [periplasm] + H+ [periplasm] → L-dopa [cytosol] + H+ [cytosol]

5. 3-methyl-2-oxopentanoate diffusion extracellular to periplasm (3MOPtex)
   3-methyl-2-oxopentanoate [extracellular space] ⇌ 3-methyl-2-oxopentanoate [periplasm]

6. 3-Methyl-2-oxopentanoate transport via proton symport reversible, periplasmatic (3MOPt2rpp)
   3-methyl-2-oxopentanoate [periplasm] + H+ [periplasm] ⇌ 3-methyl-2-oxopentanoate [cytosol] + H+ [cytosol]

7. 4-Aminobenzoate diffusion extracellular to periplasm (4ABZtex)
   4-Aminobenzoate [extracellular space] ⇌ 4-Aminobenzoate [periplasm]

8. 4-aminobenzoic acid transport via proton symport, periplasmatic (4ABZt2pp)
   4-Aminobenzoate [periplasm] + H+ [periplasm] → 4-Aminobenzoate [cytosol] + H+ [cytosol]

9. 5-hydroxy-L-tryptophan diffusion extracellular to periplasm (5HTRPtex)
   5-hydroxy-L-tryptophan [extracellular space] ⇌ 5-hydroxy-L-tryptophan [periplasm]

10. L-Dopa transport in via proton symport, periplasmatic (5HTRPt2pp)
   5-hydroxy-L-tryptophan [periplasm] + H+ [periplasm] → 5-hydroxy-L-tryptophan [cytosol] + H+ [cytosol]

11. 7-Aminoclonazepam diffusion extracellular to periplasm (7A_CZPtex)
   7-Aminoclonazepam [extracellular space] ⇌ 7-Aminoclonazepam [periplasm]

12. 7-Aminoclonazepam transport, reversible, hypothetical reaction, periplasmatic (t7ACZPpp)
   7-Aminoclonazepam [periplasm] ⇌ 7-Aminoclonazepam [cytosol]

13. acetaldehyde diffusion extracellular to periplasm (ACALDtex)
   Acetaldehyde [extracellular space] ⇌ Acetaldehyde [periplasm]

14. Acetaldehyde Reversible Transport, periplasmatic (ACALDtpp)
   Acetaldehyde [periplasm] ⇌ Acetaldehyde [cytosol]

15. N-acetyl-D-glucosamine diffusion extracellular to periplasm (ACGAMtex)
   N-acetyl-D-glucosamine [extracellular space] ⇌ N-acetyl-D-glucosamine [periplasm]

16. N-Acetyl-D-glucosamine transport via PEP:Pyr PTS, periplasmatic (ACGAptspp)
   N-acetyl-D-glucosamine [periplasm] + Phosphoenolpyruvate [cytosol] → N-acetyl-D-glucosamine 6-phosphate(2-) [cytosol] + Pyruvate [cytosol]

17. acetate diffusion extracellular to periplasm (ACtex)
   Acetate [extracellular space] ⇌ Acetate [periplasm]

18. acetate transporter, periplasmatic (ACtrpp)
   Acetate [periplasm] ⇌ Acetate [cytosol]

19. 2-Oxoglutarate diffusion extracellular to periplasm (AKGtex)
   2-Oxoglutarate [extracellular space] ⇌ 2-Oxoglutarate [periplasm]

20. 2-oxoglutarate reversible transport via symport, periplasmatic (AKGt2rpp)
   2-Oxoglutarate [periplasm] + H+ [periplasm] ⇌ 2-Oxoglutarate [cytosol] + H+ [cytosol]

21. L-alanyl-L-aspartate diffusion extracellular to periplasm (ALAASPtex)
   L-alanyl-L-aspartate [extracellular space] ⇌ L-alanyl-L-aspartate [periplasm]

22. L-alanyl-L-aspartate transport via ABC system, periplasmatic (ALAASPabcpp)
   L-alanyl-L-aspartate [periplasm] + ATP [cytosol] + H2O [cytosol] → ADP [cytosol] + L-alanyl-L-aspartate [cytosol] + H+ [cytosol] + phosphate [cytosol]

23. L-alanyl-L-glutamine diffusion extracellular to periplasm (ALAGLNtex)
   L-alanyl-L-glutamine [extracellular space] ⇌ L-alanyl-L-glutamine [periplasm]

24. L-alanyl-L-glutamine transport via ABC system, periplasmatic (ALAGLNabcpp)
   L-alanyl-L-glutamine [periplasm] + ATP [cytosol] + H2O [cytosol] → ADP [cytosol] + L-alanyl-L-glutamine [cytosol] + H+ [cytosol] + phosphate [cytosol]

25. L-alanyl-L-glutamate diffusion extracellular to periplasm (ALAGLUtex)
   L-alanyl-L-glutamate [extracellular space] ⇌ L-alanyl-L-glutamate [periplasm]

26. L-alanyl-L-glutamate transport via ABC system, periplasmatic (ALAGLUabcpp)
   L-alanyl-L-glutamate [periplasm] + ATP [cytosol] + H2O [cytosol] → ADP [cytosol] + L-alanyl-L-glutamate [cytosol] + H+ [cytosol] + phosphate [cytosol]

27. L-alanylglycine diffusion extracellular to periplasm (ALAGLYtex)
   L-alanylglycine [extracellular space] ⇌ L-alanylglycine [periplasm]

28. L-alanylglycine transport via ABC system, periplasmatic (ALAGLYabcpp)
   L-alanylglycine [periplasm] + ATP [cytosol] + H2O [cytosol] → ADP [cytosol] + L-alanylglycine [cytosol] + H+ [cytosol] + phosphate [cytosol]

29. L-alanyl-L-histidine diffusion extracellular to periplasm (ALAHIStex)
   L-alanyl-L-histidine [extracellular space] ⇌ L-alanyl-L-histidine [periplasm]

30. L-alanyl-L-histidine transport via ABC system, periplasmatic (ALAHISabcpp)
   L-alanyl-L-histidine [periplasm] + ATP [cytosol] + H2O [cytosol] → ADP [cytosol] + L-alanyl-L-histidine [cytosol] + H+ [cytosol] + phosphate [cytosol]

31. L-alanyl-L-leucine diffusion extracellular to periplasm (ALALEUtex)
   L-alanyl-L-leucine [extracellular space] ⇌ L-alanyl-L-leucine [periplasm]

32. L-alanyl-L-leucine transport via ABC system, periplasmatic (ALALEUabcpp)
   L-alanyl-L-leucine [periplasm] + ATP [cytosol] + H2O [cytosol] → ADP [cytosol] + L-alanyl-L-leucine [cytosol] + H+ [cytosol] + phosphate [cytosol]

33. L-alanyl-L-threonine diffusion extracellular to periplasm (ALATHRtex)
   L-alanyl-L-threonine [extracellular space] ⇌ L-alanyl-L-threonine [periplasm]

34. L-alanyl-L-threonine transport via ABC system, periplasmatic (ALATHRabcpp)
   L-alanyl-L-threonine [periplasm] + ATP [cytosol] + H2O [cytosol] → ADP [cytosol] + L-alanyl-L-threonine [cytosol] + H+ [cytosol] + phosphate [cytosol]

35. D-alanine diffusion extracellular to periplasm (ALA_Dtex)
   D-alanine [extracellular space] ⇌ D-alanine [periplasm]

36. D-Alanine Transport via Proton Symport, periplasmatic (DALAt2rpp)
   D-alanine [periplasm] + H+ [periplasm] ⇌ D-alanine [cytosol] + H+ [cytosol]

37. L-alanine diffusion extracellular to periplasm (ALA_Ltex)
   L-alanine [extracellular space] ⇌ L-alanine [periplasm]

38. Transport of Alanine via Pat4, periplasmatic (ALAPAT4tepp)
   L-alanine [periplasm] ⇌ L-alanine [cytosol]

39. Alanine-Sodium Symporter, periplasmatic (ALAt4pp)
   L-alanine [periplasm] + Sodium [periplasm] → L-alanine [cytosol] + Sodium [cytosol]

40. 7-Amino Nitrozepam diffusion extracellular to periplasm (ANZPtex)
   7-Amino Nitrozepam [extracellular space] ⇌ 7-Amino Nitrozepam [periplasm]

41. 7-Amino Nitrozepam transport, reversible, hypothetical reaction, periplasmatic (tANZPpp)
   7-Amino Nitrozepam [periplasm] ⇌ 7-Amino Nitrozepam [cytosol]

42. Arbutin diffusion extracellular to periplasm (ARBTtex)
   Arbutin [extracellular space] ⇌ Arbutin [periplasm]

43. arbutin transport via PEP:Pyr PTS, periplasmatic (ARBTptspp)
   Arbutin [periplasm] + Phosphoenolpyruvate [cytosol] → Arbutin 6-phosphate [cytosol] + Pyruvate [cytosol]

44. L-arginine diffusion extracellular to periplasm (ARG_Ltex)
   L-arginine [extracellular space] ⇌ L-arginine [periplasm]

45. L arginine transport in via proton symport, periplasmatic (ARGt2pp)
   L-arginine [periplasm] + H+ [periplasm] → L-arginine [cytosol] + H+ [cytosol]

46. L-asparagine diffusion extracellular to periplasm (ASN_Ltex)
   L-asparagine [extracellular space] ⇌ L-asparagine [periplasm]

47. L-asparagine reversible transport via proton symport, periplasmatic (ASNt2rpp)
   L-asparagine [periplasm] + H+ [periplasm] ⇌ L-asparagine [cytosol] + H+ [cytosol]

48. L-aspartate diffusion extracellular to periplasm (ASP_Ltex)
   L-aspartate [extracellular space] ⇌ L-aspartate [periplasm]

49. L-aspartate transport via ABC system, periplasmatic (ASPabcpp), EC 3.6.3.21
   L-aspartate [periplasm] + ATP [cytosol] + H2O [cytosol] → ADP [cytosol] + L-aspartate [cytosol] + H+ [cytosol] + phosphate [cytosol]

50. butanesulfonate diffusion extracellular to periplasm (BUTSO3tex)
   butanesulfonate [extracellular space] ⇌ butanesulfonate [periplasm]

51. butanesulfonate transport via ABC system, periplasmatic (BUTSO3abcpp)
   ATP [cytosol] + butanesulfonate [periplasm] + H2O [cytosol] → ADP [cytosol] + butanesulfonate [cytosol] + H+ [cytosol] + phosphate [cytosol]

52. butyrate diffusion extracellular to periplasm (BUTtex)
   Butyrate [extracellular space] ⇌ Butyrate [periplasm]

53. Butyrate transport via proton symport, periplasmatic (BUTt2pp)
   Butyrate [periplasm] + H+ [periplasm] → Butyrate [cytosol] + H+ [cytosol]

54. calcium(2+) diffusion extracellular to periplasm (CA2tex), EC 3.6.3.8
   calcium(2+) [extracellular space] ⇌ calcium(2+) [periplasm]

55. Calcium transport via proton antiport, irreversible, periplasmatic (CAt4ipp)
   calcium(2+) [periplasm] + H+ [cytosol] → calcium(2+) [cytosol] + H+ [periplasm]

56. cadmium transport out via ABC system, periplasmatic (CD2abc1pp)
   ATP [cytosol] + Cadmium [cytosol] + H2O [cytosol] → ADP [cytosol] + Cadmium [periplasm] + H+ [cytosol] + phosphate [cytosol]

57. cadmium transport out via antiport, reversible, periplasmatic (CD2t6rpp)
   Cadmium [cytosol] + H+ [periplasm] + potassium [periplasm] ⇌ Cadmium [periplasm] + H+ [cytosol] + potassium [cytosol]

58. Cadmium diffusion extracellular to periplasm (CD2tex)
   Cadmium [extracellular space] ⇌ Cadmium [periplasm]

59. potassium transport via uniport reversible (facilitated diffusion), periplasmatic (Kt1rpp)
   potassium [periplasm] ⇌ potassium [cytosol]

60. potassium proton antiporter irreversible, periplasmatic (Kt3pp)
   H+ [periplasm] + potassium [cytosol] → H+ [cytosol] + potassium [periplasm]

61. potassium diffusion extracellular to periplasm (Ktex)
   potassium [extracellular space] ⇌ potassium [periplasm]

62. ZN2t4, periplasmatic (ZN2t4pp)
   H+ [periplasm] + potassium [periplasm] + Zinc [cytosol] ⇌ H+ [cytosol] + potassium [cytosol] + Zinc [periplasm]

63. Zinc diffusion extracellular to periplasm (ZN2tex)
   Zinc [extracellular space] ⇌ Zinc [periplasm]

64. zinc transport via ABC system, periplasmatic (ZNabcpp), EC 3.6.3.5
   ATP [cytosol] + H2O [cytosol] + Zinc [periplasm] → ADP [cytosol] + H+ [cytosol] + phosphate [cytosol] + Zinc [cytosol]

65. L-cysteinylglycine diffusion extracellular to periplasm (CGLYtex)
   L-cysteinylglycine [extracellular space] ⇌ L-cysteinylglycine [periplasm]

66. L-cysteinylglycine transport via ABC system, periplasmatic (CGLYabcpp)
   ATP [cytosol] + L-cysteinylglycine [periplasm] + H2O [cytosol] → ADP [cytosol] + L-cysteinylglycine [cytosol] + H+ [cytosol] + phosphate [cytosol]

67. Chloramphenicol diffusion extracellular to periplasm (CHLPHNCLtex)
   Chloramphenicol [extracellular space] ⇌ Chloramphenicol [periplasm]

68. Chloramphenicol transport, reversible, hypothetical reaction, periplasmatic (tCAPpp)
   Chloramphenicol [periplasm] ⇌ Chloramphenicol [cytosol]

69. Choline diffusion extracellular to periplasm (CHOLtex)
   Choline [extracellular space] ⇌ Choline [periplasm]

70. choline transport via proton symport, reversible, periplasmatic (CHLt2rpp)
   Choline [periplasm] + H+ [periplasm] ⇌ Choline [cytosol] + H+ [cytosol]

71. Citrate diffusion extracellular to periplasm (CITtex)
   Citrate [extracellular space] ⇌ Citrate [periplasm]

72. iron (III) dicitrate transport via ABC system, periplasmatic (FEDCabcpp)
   ATP [cytosol] + 2 Citrate [periplasm] + Fe3+ [periplasm] + H2O [cytosol] → ADP [cytosol] + 2 Citrate [cytosol] + Fe3+ [cytosol] + H+ [cytosol] + phosphate [cytosol]

73. Chloride diffusion extracellular to periplasm (CLtex)
   Chloride [extracellular space] ⇌ Chloride [periplasm]

74. Major Facilitator(MFS) TCDB:2.A.1.14.6, periplasmatic (r2137pp)
   Chloride [periplasm] ⇌ Chloride [cytosol]

75. carbon dioxide diffusion extracellular to periplasm (CO2tex)
   CO2 [extracellular space] ⇌ CO2 [periplasm]

76. CO2 Transporter via Diffusion, periplasmatic (CO2tpp)
   CO2 [periplasm] ⇌ CO2 [cytosol]

77. Co2+ diffusion extracellular to periplasm (COBALT2tex)
   Co2+ [extracellular space] ⇌ Co2+ [periplasm]

78. cobalt transport in/out via permease (no H+), periplasmatic (COBALTt5pp)
   Co2+ [cytosol] ⇌ Co2+ [periplasm]

79. Cu2+ diffusion extracellular to periplasm (CU2tex)
   Cu2+ [extracellular space] ⇌ Cu2+ [periplasm]

80. Copper transport via ABC system, periplasmatic (Cuabcpp)
   ATP [cytosol] + Cu2+ [periplasm] + H2O [cytosol] → ADP [cytosol] + Cu2+ [cytosol] + H+ [cytosol] + phosphate [cytosol]

81. Copper export via ATPase, periplasmatic (Cut1pp)
   ATP [cytosol] + Cu2+ [cytosol] + H2O [cytosol] → ADP [cytosol] + Cu2+ [periplasm] + H+ [cytosol] + phosphate [cytosol]

82. Clonazepam diffusion extracellular to periplasm (CZPtex)
   Clonazepam [extracellular space] ⇌ Clonazepam [periplasm]

83. Clonazepam transport, reversible, hypothetical reaction, periplasmatic (tCZPpp)
   Clonazepam [periplasm] ⇌ Clonazepam [cytosol]

84. Dopamine transport out via proton symport, periplasmatic (DOPAt2pp)
   Dopamine [cytosol] + H+ [cytosol] → Dopamine [periplasm] + H+ [periplasm]

85. Dopamine diffusion extracellular to periplasm (DOPAtex)
   Dopamine [extracellular space] ⇌ Dopamine [periplasm]

86. etha[c] diffusion extracellular to periplasm (ETHAtex)
   Ethanolamine [extracellular space] ⇌ Ethanolamine [periplasm]

87. Ethanolamine transport in via proton symport, periplasmatic (ETHAt2pp)
   Ethanolamine [periplasm] + H+ [periplasm] → Ethanolamine [cytosol] + H+ [cytosol]

88. ethanesulfonate diffusion extracellular to periplasm (ETHSO3tex)
   ethanesulfonate [extracellular space] ⇌ ethanesulfonate [periplasm]

89. ethanesulfonate transport via ABC system, periplasmatic (ETHSO3abcpp)
   ATP [cytosol] + ethanesulfonate [periplasm] + H2O [cytosol] → ADP [cytosol] + ethanesulfonate [cytosol] + H+ [cytosol] + phosphate [cytosol]

90. ethanol diffusion extracellular to periplasm (ETOHtex)
   Ethanol [extracellular space] ⇌ Ethanol [periplasm]

91. ethanol reversible transport via proton symport, periplasmatic (ETOHt2rpp)
   Ethanol [periplasm] + H+ [periplasm] ⇌ Ethanol [cytosol] + H+ [cytosol]

92. Fe2+ diffusion extracellular to periplasm (FE2tex)
   Fe2+ [extracellular space] ⇌ Fe2+ [periplasm]

93. iron (II) transport via ABC system, periplasmatic (FE2abcpp)
   ATP [cytosol] + Fe2+ [periplasm] + H2O [cytosol] → ADP [cytosol] + Fe2+ [cytosol] + H+ [cytosol] + phosphate [cytosol]

94. Fe3+ diffusion extracellular to periplasm (FE3tex)
   Fe3+ [extracellular space] ⇌ Fe3+ [periplasm]

95. iron (III) transport via ABC system, periplasmatic (FE3abcpp), EC 3.6.3.30
   ATP [cytosol] + Fe3+ [periplasm] + H2O [cytosol] → ADP [cytosol] + Fe3+ [cytosol] + H+ [cytosol] + phosphate [cytosol]

96. Ferrichrome diffusion extracellular to periplasm (FECRMtex)
   Ferrichrome [extracellular space] ⇌ Ferrichrome [periplasm]

97. Ferrichrome transport via ABC module, periplasmatic (FECRMabcpp), EC 3.6.3.34
   ATP [cytosol] + Ferrichrome [periplasm] + H2O [cytosol] → ADP [cytosol] + Ferrichrome [cytosol] + H+ [cytosol] + phosphate [cytosol]

98. D-Fructose diffusion extracellular to periplasm (FRUtex)
   D-Fructose [extracellular space] ⇌ D-Fructose [periplasm]

99. D-fructose transport via PEP:Pyr PTS, periplasmatic (FRUptspp)
   D-Fructose [periplasm] + Phosphoenolpyruvate [cytosol] → D-Fructose 1-phosphate [cytosol] + Pyruvate [cytosol]

100. Fumarate diffusion extracellular to periplasm (FUMtex)
   Fumarate [extracellular space] ⇌ Fumarate [periplasm]

101. fumarate reversible transport via symport, periplasmatic (FUMt2rpp)
   Fumarate [periplasm] + H+ [periplasm] ⇌ Fumarate [cytosol] + H+ [cytosol]

102. galactitol diffusion extracellular to periplasm (GALTtex)
   galactitol [extracellular space] ⇌ galactitol [periplasm]

103. Galactitol transport via PEP:Pyr PTS, periplasmatic (GALTptspp)
   galactitol [periplasm] + Phosphoenolpyruvate [cytosol] → Galactitol 1-phosphate [cytosol] + Pyruvate [cytosol]

104. D-Glucosamine diffusion extracellular to periplasm (GAMtex)
   D-Glucosamine [extracellular space] ⇌ D-Glucosamine [periplasm]

105. D-glucosamine transport via PEP:Pyr PTS, periplasmatic (GAMptspp)
   D-Glucosamine [periplasm] + Phosphoenolpyruvate [cytosol] → D-Glucosamine 6-phosphate [cytosol] + Pyruvate [cytosol]

106. glycolaldehyde diffusion extracellular to periplasm (GCALDtex)
   glycolaldehyde [extracellular space] ⇌ glycolaldehyde [periplasm]

107. Glycoaldehydye reversible transport, periplasmatic (GCALDtpp)
   glycolaldehyde [periplasm] ⇌ glycolaldehyde [cytosol]

108. D-glucose diffusion extracellular to periplasm (GLC_Dtex)
   D-glucose [extracellular space] ⇌ D-glucose [periplasm]

109. D-glucose transport via PEP:Pyr PTS, periplasmatic (GLCptspp)
   D-glucose [periplasm] + Phosphoenolpyruvate [cytosol] → D-Glucose 6-phosphate [cytosol] + Pyruvate [cytosol]

110. L-glutamate diffusion extracellular to periplasm (GLU_Ltex)
   L-glutamate [extracellular space] ⇌ L-glutamate [periplasm]

111. L-glutamate transport via ABC system, periplasmatic (GLUabcpp), EC 3.6.3.21
   ATP [cytosol] + L-glutamate [periplasm] + H2O [cytosol] → ADP [cytosol] + L-glutamate [cytosol] + H+ [cytosol] + phosphate [cytosol]

112. L-glutamate transport via proton symport, reversible, periplasmatic (GLUt2rpp)
   L-glutamate [periplasm] + H+ [periplasm] ⇌ L-glutamate [cytosol] + H+ [cytosol]

113. Na+/glutamate symport (reversible), periplasmatic (GLUt4rpp)
   L-glutamate [periplasm] + Sodium [periplasm] ⇌ L-glutamate [cytosol] + Sodium [cytosol]

114. Glycyl-L-asparagine diffusion extracellular to periplasm (GLYASNtex)
   Glycyl-L-asparagine [extracellular space] ⇌ Glycyl-L-asparagine [periplasm]

115. Glycyl-L-asparagine transport via ABC system, periplasmatic (GLYASNabcpp)
   ATP [cytosol] + Glycyl-L-asparagine [periplasm] + H2O [cytosol] → ADP [cytosol] + Glycyl-L-asparagine [cytosol] + H+ [cytosol] + phosphate [cytosol]

116. Glycyl-L-aspartate diffusion extracellular to periplasm (GLYASPtex)
   Glycyl-L-aspartate [extracellular space] ⇌ Glycyl-L-aspartate [periplasm]

117. Glycyl-L-aspartate transport via ABC system, periplasmatic (GLYASPabcpp)
   ATP [cytosol] + Glycyl-L-aspartate [periplasm] + H2O [cytosol] → ADP [cytosol] + Glycyl-L-aspartate [cytosol] + H+ [cytosol] + phosphate [cytosol]

118. glycine betaine diffusion extracellular to periplasm (GLYBtex)
   glycine betaine [extracellular space] ⇌ glycine betaine [periplasm]

119. Glycine betaine transport via ABC system, periplasmatic (GLYBabcpp)
   ATP [cytosol] + glycine betaine [periplasm] + H2O [cytosol] → ADP [cytosol] + glycine betaine [cytosol] + H+ [cytosol] + phosphate [cytosol]

120. Gly-Cys diffusion extracellular to periplasm (GLYCYStex)
   Gly-Cys [extracellular space] ⇌ Gly-Cys [periplasm]

121. Gly-Cys ABC transporter, periplasmatic (GLYCYSabcpp)
   ATP [cytosol] + Gly-Cys [periplasm] + H2O [cytosol] → ADP [cytosol] + Gly-Cys [cytosol] + H+ [cytosol] + phosphate [cytosol]

122. Glycerol diffusion extracellular to periplasm (GLYCtex)
   Glycerol [extracellular space] ⇌ Glycerol [periplasm]

123. Glycerol Transport via Channel, periplasmatic (GLYCtpp)
   Glycerol [cytosol] ⇌ Glycerol [periplasm]

124. Glycyl-L-glutamine diffusion extracellular to periplasm (GLYGLNtex)
   Glycyl-L-glutamine [extracellular space] ⇌ Glycyl-L-glutamine [periplasm]

125. Glycyl-L-glutamine transport via ABC system, periplasmatic (GLYGLNabcpp)
   ATP [cytosol] + Glycyl-L-glutamine [periplasm] + H2O [cytosol] → ADP [cytosol] + Glycyl-L-glutamine [cytosol] + H+ [cytosol] + phosphate [cytosol]

126. Glycyl-L-glutamate diffusion extracellular to periplasm (GLYGLUtex)
   Glycyl-L-glutamate [extracellular space] ⇌ Glycyl-L-glutamate [periplasm]

127. Glycyl-L-glutamate transport via ABC system, periplasmatic (GLYGLUabcpp)
   ATP [cytosol] + Glycyl-L-glutamate [periplasm] + H2O [cytosol] → ADP [cytosol] + Glycyl-L-glutamate [cytosol] + H+ [cytosol] + phosphate [cytosol]

128. Glycylleucine diffusion extracellular to periplasm (GLYLEUtex)
   Glycylleucine [extracellular space] ⇌ Glycylleucine [periplasm]

129. Transport of Glycylleucine by the Apical Pept1 Amino Acid Transporters, periplasmatic (GLYLEUPEPT1tcpp)
   Glycylleucine [periplasm] + H+ [periplasm] → Glycylleucine [cytosol] + H+ [cytosol]

130. Glycyl-L-methionine diffusion extracellular to periplasm (GLYMETtex)
   Glycyl-L-methionine [extracellular space] ⇌ Glycyl-L-methionine [periplasm]

131. Glycyl-L-methionine transport via ABC system, periplasmatic (GLYMETabcpp)
   ATP [cytosol] + Glycyl-L-methionine [periplasm] + H2O [cytosol] → ADP [cytosol] + Glycyl-L-methionine [cytosol] + H+ [cytosol] + phosphate [cytosol]

132. Glycylphenylalanine diffusion extracellular to periplasm (GLYPHEtex)
   Glycylphenylalanine [extracellular space] ⇌ Glycylphenylalanine [periplasm]

133. Glycyl-L-phenylalanine transport via ABC system, periplasmatic (GLYPHEabcpp)
   ATP [cytosol] + Glycylphenylalanine [periplasm] + H2O [cytosol] → ADP [cytosol] + Glycylphenylalanine [cytosol] + H+ [cytosol] + phosphate [cytosol]

134. Glycylproline diffusion extracellular to periplasm (GLYPROtex)
   Glycylproline [extracellular space] ⇌ Glycylproline [periplasm]

135. Glycyl-L-proline transport via ABC system, periplasmatic (GLYPROabcpp)
   ATP [cytosol] + Glycylproline [periplasm] + H2O [cytosol] → ADP [cytosol] + Glycylproline [cytosol] + H+ [cytosol] + phosphate [cytosol]

136. Glycyl-L-tyrosine diffusion extracellular to periplasm (GLYTYRtex)
   Glycyl-L-tyrosine [extracellular space] ⇌ Glycyl-L-tyrosine [periplasm]

137. Glycyl-L-tyrosine transport via ABC system, periplasmatic (GLYTYRabcpp)
   ATP [cytosol] + Glycyl-L-tyrosine [periplasm] + H2O [cytosol] → ADP [cytosol] + Glycyl-L-tyrosine [cytosol] + H+ [cytosol] + phosphate [cytosol]

138. Glycine diffusion extracellular to periplasm (GLYtex)
   Glycine [extracellular space] ⇌ Glycine [periplasm]

139. Glycine Reversible Transport via Proton Symport, periplasmatic (GLYt2rpp)
   Glycine [periplasm] + H+ [periplasm] ⇌ Glycine [cytosol] + H+ [cytosol]

140. Water diffusion extracellular to periplasm (H2Otex)
   H2O [extracellular space] ⇌ H2O [periplasm]

141. H2O Transport via Diffusion, periplasmatic (H2Otpp)
   H2O [periplasm] ⇌ H2O [cytosol]

142. Hexadecanoate (n-C16:0) diffusion extracellular to periplasm (HDCAtex)
   Hexadecanoate (n-C16:0) [extracellular space] ⇌ Hexadecanoate (n-C16:0) [periplasm]

143. Hexadecanoate transport via proton symport, periplasmatic (HDCAt2pp)
   H+ [periplasm] + Hexadecanoate (n-C16:0) [periplasm] → H+ [cytosol] + Hexadecanoate (n-C16:0) [cytosol]

144. hexanesulfonate diffusion extracellular to periplasm (HEXStex)
   hexanesulfonate [extracellular space] ⇌ hexanesulfonate [periplasm]